AGORA 1.03 Clostridium methoxybenzovorans SR3: Propanoate metabolism
Organism: Clostridium methoxybenzovorans SR3
9 reactions and 22 genes.

reaction | equation | compartment | EC | gene rule | PMID
2-Hydroxybutyrate:NAD+ Oxidoreductase | 2-Hydroxybutyrate + NAD+ ⇌ 2-Oxobutanoate + H+ + NADH | cytosol | 1.1.1.27 | g.209093.CDS.5093 or g.209093.CDS.4552 | -
2-Oxobutanoate formate lyase | 2-Oxobutanoate + CoA → Formate + Propanoyl-CoA | cytosol | 2.3.1, 2.3.1.54 | g.209093.CDS.814 or g.209093.CDS.413 or g.209093.CDS.4593 or g.209093.CDS.5154 or g.209093.CDS.2219 or g.209093.CDS.40 or g.209093.CDS.2875 | -
Phosphate acetyltransferase | phosphate + Propanoyl-CoA → CoA + Propanoyl phosphate | cytosol | 2.3.1.222, 2.3.1.8 | g.209093.CDS.3282 | -
Propionate kinase | ADP + Propanoyl phosphate ⇌ ATP + propionate | cytosol | 2.7.2.15 | g.209093.CDS.3318 | -
S 2 Methyl 3 oxopropanoyl CoA pyruvate carboxyltransferase | (S)-methylmalonyl-CoA(5-) + pyruvate ⇌ Oxaloacetate + Propanoyl-CoA | cytosol | - | g.209093.CDS.3194 | -
Malonyl CoA pyruvate carboxytransferase | Malonyl-CoA + pyruvate ⇌ Acetyl-CoA + Oxaloacetate | cytosol | - | g.209093.CDS.3194 | -
Acetoacetyl Coenzyme A:Acetate Coa-Transferase | acetoacetate + ATP + CoA → Acetoacetyl-CoA + AMP + Diphosphate | cytosol | 6.2.1.16 | unknown gene and (g.209093.CDS.6359 or g.209093.CDS.1875 or g.209093.CDS.948 or g.209093.CDS.4483 or g.209093.CDS.362 or g.209093.CDS.2252 or g.209093.CDS.4627) | -
methylisocitrate lyase | (2S,3R)-3-hydroxybutane-1,2,3-tricarboxylate ⇌ pyruvate + Succinate | cytosol | 4.1.3.30 | g.209093.CDS.4328 | -
3-Oxopropanoate:NADP+ oxidoreductase (decarboxylating, CoA-acetylating) | CoA + 3-oxopropanoate + NADP+ ⇌ H+ + Malonyl-CoA + NADPH | cytosol | - | g.209093.CDS.1367 or g.209093.CDS.3939 | -

Genes: g.209093.CDS.5093, g.209093.CDS.4552, g.209093.CDS.6359, g.209093.CDS.1875, g.209093.CDS.948, g.209093.CDS.4483, g.209093.CDS.362, g.209093.CDS.2252, g.209093.CDS.4627, g.209093.CDS.3194, g.209093.CDS.4328, g.209093.CDS.1367, g.209093.CDS.3939, g.209093.CDS.814, g.209093.CDS.413, g.209093.CDS.4593, g.209093.CDS.5154, g.209093.CDS.2219, g.209093.CDS.40, g.209093.CDS.2875, g.209093.CDS.3318, g.209093.CDS.3282